One subsystem of E. coli iJR904 (bioasp/meneco-pp), a genome-scale metabolic model of an organism or community that the file does not name: 6 reactions.
The model file names no subsystems; reactions are grouped by the subsystem or pathway that their identifiers have in BiGG, VMH, KEGG or MetaCyc, so a group may be only a fragment of its pathway.

1. Isocitrate lyase, EC 4.1.3.1
   Isocitrate -> Succinate + Glyoxylate  (cytosol)

2. Malate synthase, EC 2.3.3.9
   Acetyl-CoA + Glyoxylate + H2O -> H+ + mal-L + CoA  (cytosol)

3. Malic enzyme (NAD), EC 1.1.1.38, 1.1.1.39
   mal-L + NAD+ -> Pyruvate + CO2 + NADH  (cytosol)

4. Malic enzyme (NADP), EC 1.1.1.40
   mal-L + NADP+ -> Pyruvate + CO2 + NADPH  (cytosol)

5. Inorganic triphosphatase, EC 3.6.1.25
   H2O + Inorganic triphosphate -> H+ + Diphosphate + Phosphate  (cytosol)

6. Phosphoenolpyruvate carboxylase, EC 4.1.1.31
   CO2 + H2O + Phosphoenolpyruvate -> H+ + Phosphate + Oxaloacetate  (cytosol)

Subsystem: Anaplerotic Reactions